Phospholipid Biosynthesis CL(16:1(9Z)/15:0cycw5/18:1(9Z)/16:1(9Z)) (SMP0121786, PW123094)

Organism: Pseudomonas aeruginosa
Category: Metabolite Pathway / Metabolic
Propagated by homology from SMP0001476

Summary
Phospholipids are membrane components in P. aeruginosa. All phospholipids contain sn-glycerol-3-phosphate esterified with fatty acids at the sn-1 and sn-2 positions. The reaction starts from a glycerone phosphate (dihydroxyacetone phosphate) produced in glycolysis. The glycerone phosphate is transformed into an sn-glycerol 3-phosphate (glycerol 3 phosphate) by NADPH-driven glycerol-3-phosphate dehydrogenase. sn-Glycerol 3-phosphate is transformed to a 1-acyl-sn-glycerol 3-phosphate (lysophosphatidic acid). This can be achieved by an sn-glycerol-3-phosphate acyltransferase that interacts either with a long-chain acyl-CoA or with an acyl-[acp]. The 1-acyl-sn-glycerol 3-phosphate is transformed into a 1,2-diacyl-sn-glycerol 3-phosphate (phosphatidic acid) through a 1-acylglycerol-3-phosphate O-acyltransferase. This compound is then converted into a CPD-diacylglycerol through a CTP phosphatidate cytididyltransferase. CPD-diacylglycerol can be transformed either into an L-1-phosphatidylserine or an L-1-phosphatidylglycerol-phosphate through a phosphatidylserine synthase or a phosphatidylglycerophosphate synthase, respectively. The L-1-phosphatidylserine transforms into L-1-phosphatidylethanolamine through a phosphatidylserine decarboxylase. On the other hand, L-1-phosphatidylglycerol-phosphate gets transformed into an L-1-phosphatidyl-glycerol through a phosphatidylglycerophosphatase. These 2 products combine to produce a cardiolipin and an ethanolamine. The L-1 phosphatidyl-glycerol can also interact with cardiolipin synthase resulting in a glycerol and a cardiolipin.

Steps
1. Dihydroxyacetone phosphate + Hydrogen Ion + NADPH => NADP + Glycerol 3-phosphate; catalyst: glycerol-3-phosphate dehydrogenase (aerobic); EC 1.1.1.94
2. CDP-DG(18:1(9Z)/16:1(9Z)) + Glycerol 3-phosphate => Cytidine monophosphate + PGP(18:1(9Z)/16:1(9Z)) + Hydrogen Ion; EC 2.7.8.5
3. PGP(18:1(9Z)/16:1(9Z)) + Water => PG(18:1(9Z)/16:1(9Z)) + Phosphate; catalyst: phosphatidylglycerophosphatase
4. PG(16:1(9Z)/15:0cycw5) + PG(18:1(9Z)/16:1(9Z)) => CL(16:1(9Z)/15:0cycw5/18:1(9Z)/16:1(9Z)) + Glycerol; catalyst: cardiolipin synthase (clsA); EC 2.7.8.-
5. Palmitoleyl-CoA + Glycerol 3-phosphate => Coenzyme A + LPA(16:1(9Z)/0:0); catalyst: Glycerol-3-phosphate acyltransferase (plsB)
6. LPA(16:1(9Z)/0:0) + acyl-[acp] => a holo-[acyl-carrier protein] + PA(16:1(9Z)/15:0cycw5); EC 2.3.1.51
7. Cytidine triphosphate + Hydrogen Ion + PA(16:1(9Z)/15:0cycw5) => Pyrophosphate + CDP-DG(16:1(9Z)/15:0cycw5)
8. L-Serine + CDP-DG(16:1(9Z)/15:0cycw5) => Cytidine monophosphate + Hydrogen Ion + PS(16:1(9Z)/15:0cycw5)
9. Hydrogen Ion + PS(16:1(9Z)/15:0cycw5) => Carbon dioxide + PE(16:1(9Z)/15:0cycw5); catalyst: Phosphatidylserine decarboxylase proenzyme (psd)
10. PG(18:1(9Z)/16:1(9Z)) + PE(16:1(9Z)/15:0cycw5) => CL(16:1(9Z)/15:0cycw5/18:1(9Z)/16:1(9Z)) + Ethanolamine
11. LPA(16:1(9Z)/0:0) + 9,10-Methylenetetradecanoyl-CoA => Coenzyme A + PA(16:1(9Z)/15:0cycw5)
12. acyl-[acp] + Glycerol 3-phosphate => a holo-[acyl-carrier protein] + LPA(16:1(9Z)/0:0); catalyst: Glycerol-3-phosphate acyltransferase (plsB); EC 2.3.1.15

Linked pathways
Glycolysis and Pyruvate Dehydrogenase (SMP0000807) via Dihydroxyacetone phosphate

Proteins
Cardiolipin synthase A (clsA, B7V5T6); acyl-[acp]; Phosphatidylserine decarboxylase proenzyme (psd, A6VD70); Glycerol-3-phosphate acyltransferase (plsB, B7V2U0)

Metabolites
9,10-Methylenetetradecanoyl-CoA; CDP-DG(16:1(9Z)/15:0cycw5); CDP-DG(18:1(9Z)/16:1(9Z)); CL(16:1(9Z)/15:0cycw5/18:1(9Z)/16:1(9Z)); Carbon dioxide; Coenzyme A; Cytidine monophosphate; Cytidine triphosphate; Dihydroxyacetone phosphate; Ethanolamine; Glycerol; Glycerol 3-phosphate; Hydrogen Ion; L-Serine; LPA(16:1(9Z)/0:0); NADP; NADPH; PA(16:1(9Z)/15:0cycw5); PE(16:1(9Z)/15:0cycw5); PG(16:1(9Z)/15:0cycw5); PG(18:1(9Z)/16:1(9Z)); PGP(18:1(9Z)/16:1(9Z)); PS(16:1(9Z)/15:0cycw5); Palmitoleyl-CoA; Phosphate; Pyrophosphate; Water; a holo-[acyl-carrier protein]

References
PMID 17038190, PMID 28767643, PMID 8654980, PMID 10984043, PMID 19047519